panLactobacillus_crispatus (korem-lab/pymgpipe): Xenobiotics metabolism
Organism: an organism or community that the file does not name
24 reactions.

1. 2-Aryl-2-methylmalonate carboxy-lyase
   2-Aryl-2-methylmalonate + H+ ⇌ 2-Arylpropionate + CO2  (cytosol)

2. alcophosphamide:NAD+ oxidoreductase
   Aldophosphamide + H+ + NADH ⇌ Alcophosphamide + NAD+  (cytosol)

3. 2-carboxybenzaldehyde dehydrogenase
   H2O + NAD+ + o-Formylbenzoic acid ⇌ 2 H+ + NADH + Phthalate  (cytosol)

4. cis-3-Chloro-2-propene-1-ol:NAD+ oxidoreductase
   cis-3-Chloro-2-propene-1-ol + NAD+ ⇌ cis-3-Chloroallyl aldehyde + H+ + NADH  (cytosol)

5. Cyromazine hydrolase
   Cyclopropylmelamine + H2O + H+ ⇌ N-Cyclopropylammeline + Ammonium  (cytosol)

6. N-Cyclopropylammeline Hydrolase
   N-Cyclopropylammeline + H2O + H+ ⇌ N-Cyclopropylammelide + Ammonium  (cytosol)

7. N-Cyclopropylammelide Hydrolase
   N-Cyclopropylammelide + H2O + H+ ⇌ Cyanuric acid + Cyclopropylamine  (cytosol)

8. Dichloromethane chloride-lyase (chloride-hydrolysing)
   Dichloromethane + H2O ⇌ 2 Hydrochloric Acid + formaldehyde  (cytosol)

9. formaldehyde:NAD+ oxidoreductase (mycothiol-formylating)
   formaldehyde + Mycothiol + NAD+ ⇌ H+ + NADH + S-Formylmycothiol  (cytosol)

10. 5-deoxy-5-fluorocytidine aminohydrolase
   5-Deoxy-5-fluorocytidine + H2O + H+ ⇌ 5-Deoxy-5-fluorouridine + Ammonium  (cytosol)

11. 2-hydroxybiphenyl-2-sulfinate sulfohydrolase
   H2O + 2-(2-Hydroxyphenyl)benzenesulfinate ⇌ 2-Hydroxybiphenyl + H+ + Sulfite  (cytosol)

12. Trichloroethanol:NAD+ Oxidoreductase
   Chloral Hydrate + H+ + NADH → Trichloroethanol + H2O + NAD+  (cytosol)

13. 4-Hydroxymethylsalicylaldehyde: NAD+ Oxidoreductase
   2-Hydroxy-4-hydroxymethyl-benzaldehyde + H2O + NAD+ ⇌ 4-Hydroxymethylsalicylate + 2 H+ + NADH  (cytosol)

14. 1-Hydroxy-2-naphthaldehyde: NAD+ Oxidoreductase
   1-Hydroxy-2-naphthaldehyde + H2O + NAD+ ⇌ 1-Hydroxy-2-naphthoate + 2 H+ + NADH  (cytosol)

15. 4-hydroxy-5-phenyltetrahydro-1,3-oxazin-2-one:NAD+ oxidoreductase
   4-Hydroxy-5-phenyltetrahydro-1,3-oxazin-2-one + NAD+ ⇌ 5-Phenyl-1,3-oxazinane-2,4-dione + H+ + NADH  (cytosol)

16. ATP:5-methyldeoxycytidine-5-phosphate phosphotransferase
   ATP + Deoxy-5-methylcytidylate ⇌ 5-Methyldeoxycytidine diphosphate + ADP  (cytosol)

17. 3-Methylsalicylaldehyde: NAD+ Oxidoreductase
   H2O + 2-Hydroxy-3-methylbenzaldehyde + NAD+ ⇌ 3-Methylsalicylate + 2 H+ + NADH  (cytosol)

18. 1-Naphthaldehyde: NAD+ Oxidoreductase
   1-Naphthaldehyde + H2O + NAD+ ⇌ alpha-Naphthoic acid + 2 H+ + NADH  (cytosol)

19. 2-Naphthaldehyde: NAD+ Oxidoreductase
   2-Naphthaldehyde + H2O + NAD+ ⇌ beta-Naphthoic acid + 2 H+ + NADH  (cytosol)

20. 2-phenyl-1,3-propanediol monocarbamate:NAD+ oxidoreductase
   2-Phenyl-1,3-propanediol monocarbamate + NAD+ ⇌ 3-Carbamoyl-2-phenylpropionaldehyde + H+ + NADH  (cytosol)

21. ATP:streptomycin 6-phosphotransferase
   ATP + Streptomycin ⇌ ADP + Streptomycin 6-phosphate  (cytosol)

22. Triacetolactone lactonohydrolase
   H2O + Triacetate lactone ⇌ Triacetate  (cytosol)

23. trans-3-Chloro-2-propene-1-ol:NAD+ oxidoreductase
   NAD+ + trans-3-Chloro-2-propene-1-ol ⇌ H+ + NADH + trans-3-Chloroallyl aldehyde  (cytosol)

24. ATP:viomycin O-phosphotransferase
   ATP + Viomycin ⇌ ADP + H+ + O-Phosphoviomycin  (cytosol)